Aminosugar metabolism in Streptococcus pneumoniae Taiwan19F 14
Subsystem of AGORA2 Streptococcus pneumoniae Taiwan19F 14, a genome-scale metabolic model of Streptococcus pneumoniae Taiwan19F 14, version 2.01. It holds 15 reactions and 18 genes.

1. N-Acetylneuraminate lyase (ACNML), EC 4.1.3.3
   N-acetylneuraminate → N-acetyl-D-mannosamine + Pyruvate  (cytosol)
   Genes: SPT_RS08030

2. N-Acetyl-D-Mannosamine Kinase (AMANK), EC 2.7.1.60
   N-acetyl-D-mannosamine + ATP → N-acetyl-D-mannosamine 6-phosphate(2-) + ADP + H+  (cytosol)
   Genes: SPT_RS08025 or SPT_RS10670

3. N-acetylmannosamine 6-phosphate epimerase (AMANAPEr), EC 5.1.3.9
   N-acetyl-D-mannosamine 6-phosphate(2-) ⇌ N-acetyl-D-glucosamine 6-phosphate(2-)  (cytosol)
   Genes: SPT_RS08075

4. N-Acetylglucosamine-6-Phosphate Deacetylase (AGDC), EC 3.5.1.25
   N-acetyl-D-glucosamine 6-phosphate(2-) + H2O → Acetate + D-Glucosamine 6-phosphate  (cytosol)
   Genes: SPT_RS10155

5. Glucosamine-6-Phosphate Deaminase (G6PDA), EC 3.5.99.6
   D-Glucosamine 6-phosphate + H2O → D-Fructose 6-phosphate + Ammonium  (cytosol)
   Genes: SPT_RS04265

6. Glutamine-Fructose-6-Phosphate Transaminase (GF6PTA), EC 2.6.1.16
   D-Fructose 6-phosphate + L-glutamine → D-Glucosamine 6-phosphate + L-glutamate  (cytosol)
   Genes: 487213.3.322.peg

7. UDP-N-acetyl-D-glucosamine 2-epimerase (Hydrolysis) (UAG2EMA), EC 3.2.1.183, 5.1.3.14, 5.1.3.7
   H2O + UDP-N-acetyl-alpha-D-glucosamine(2-) ⇌ N-acetyl-D-mannosamine + H+ + UDP  (cytosol)
   Genes: SPT_RS02040

8. Hexosaminidase (AHEXASE3), EC 3.2.1.52
   N,N-diacetylchitobiose + H2O ⇌ 2 N-acetyl-D-glucosamine  (cytosol)
   Genes: SPT_RS00485

9. CMP Sialic Acid Synthase (CMPSAS), EC 2.7.7.43
   N-acetylneuraminate + CTP → CMP-N-acetyl-beta-neuraminate(2-) + Diphosphate  (cytosol)
   Genes: SPT_RS04100

10. UDP-N-Acetylglucosamine Diphosphorylase (UAGDP), EC 2.7.7.23
   N-Acetyl-D-glucosamine 1-phosphate + H+ + UTP → Diphosphate + UDP-N-acetyl-alpha-D-glucosamine(2-)  (cytosol)
   Genes: 487213.3.1253_5_4.peg

11. UDP-N-acetylglucosamine 2-epimerase (UAG2E), EC 5.1.3.14
   UDP-N-acetyl-alpha-D-glucosamine(2-) ⇌ UDP-N-acetyl-D-mannosamine  (cytosol)
   Genes: SPT_RS02040

12. beta-1,4-N-acetylmannosaminyltransferase (UACMAMAT), EC 2.4.1.187
   UDP-N-acetyl-D-mannosamine + Undecaprenyl diphospho N-acetyl-glucosamine ⇌ N-Acetyl-beta-D-mannosaminyl-1,4-N-acetyl-D- glucosaminyldiphosphoundecaprenol + H+ + UDP  (cytosol)
   Genes: SPT_RS02015

13. UDP-N-Acetylglucosamine 4-Epimerase (UAG4E), EC 5.1.3.7
   UDP-N-acetyl-alpha-D-glucosamine(2-) ⇌ UDP-N-acetyl-D-galactosamine(2-)  (cytosol)
   Genes: SPT_RS08885 or SPT_RS07685 or SPT_RS08710

14. UDP-N-acetylglucosamine 1-carboxyvinyltransferase (EC 2.5.1.7) (UAGCVT_r)
   Phosphoenolpyruvate + UDP-N-acetyl-alpha-D-glucosamine(2-) ⇌ phosphate + UDP-N-acetyl-3-O-(1-carboxyvinyl)-D-glucosamine  (cytosol)
   Genes: SPT_RS09650 or SPT_RS05575

15. UDPgalactopyranose mutase (UDPGALM), EC 5.4.99.9
   UDP-D-galactose(2-) → UDP-D-galacto-1,4-furanose  (cytosol)
   Genes: SPT_RS11490

Genes: SPT_RS08030, SPT_RS10155, SPT_RS00485, SPT_RS08075, SPT_RS08025, SPT_RS10670, SPT_RS04100, SPT_RS04265, 487213.3.322.peg, SPT_RS02015, SPT_RS02040, SPT_RS08885, SPT_RS07685, SPT_RS08710, SPT_RS09650, SPT_RS05575, 487213.3.1253_5_4.peg, SPT_RS11490